# Ubiquinone and other terpenoid-quinone biosynthesis - Clostridium acetobutylicum ATCC 824
KEGG pathway cac00130
Organism: Clostridium acetobutylicum ATCC 824 (Prokaryotes > Bacteria > Clostridia > Clostridium)
The steps and any description are KEGG's general ones. This genome's genes are matched to them by orthology.
Class: Metabolism > Metabolism of cofactors and vitamins

Reactions
* Phylloquinone => Phylloquinol. Phylloquinone + NADH + H+ <=> Phylloquinol + NAD+ (R03816, EC 1.6.5.2). Catalysed by NAD(P)H dehydrogenase (quinone): CA_C0018.
* Menaquinone => Menaquinol. Menaquinone + H+ + NADH <=> Menaquinol + NAD+ (R02964, EC 1.6.5.2). Catalysed by NAD(P)H dehydrogenase (quinone): CA_C0018.
